ModelinRefCondition_oaa_c (bgoli/cbmpy-dev): genome-scale metabolic model of an organism or community that the file does not name
File ModelinRefCondition_oaa_c.xml in the GitHub repository bgoli/cbmpy-dev.
Model "FAMESynFBAModel_5a03c09ddb57799ed03435916b9114e0" (cbmpy_fbc_model) generated with CBMPy (0.7.3.346) on Sat, 15 Oct 2016 23:05:11.

The model has 905 reactions, 817 metabolites and 0 genes. Metabolites by compartment: cytosol 696, periplasm 59, extracellular space 52, thylakoid lumen 10.
The model file names no subsystems; reactions are grouped by the subsystem or pathway that their identifiers have in BiGG, VMH, KEGG or MetaCyc, so a group may be only a fragment of its pathway.

Subsystems (reactions, genes):
- Cell Envelope Biosynthesis: 70, 0
- Cofactor and Prosthetic Group Biosynthesis: 67, 0
- Exchange and demand reactions: 61, 0
- Reactions with no subsystem: 47, 0
- Transport, Outer Membrane Porin: 44, 0
- Nucleotide Salvage Pathway: 40, 0
- Transport: 35, 0
- Arginine and proline metabolism: 34, 0
- Fatty acid biosynthesis: 30, 0
- Glycerophospholipid metabolism: 24, 0
- Transport, Inner Membrane: 23, 0
- Galactolipids metabolism: 23, 0
- Glycolysis / Gluconeogenesis: 22, 0
- Alternate Carbon Metabolism: 19, 0
- Tyrosine, Tryptophan, and Phenylalanine Metabolism: 19, 0
- tRNA charging: 19, 0
- Porphyrin and chlorophyll metabolism: 19, 0
- Purine and Pyrimidine Biosynthesis: 17, 0
- Oxidative Phosphorylation: 16, 0
- Valine, leucine, and isoleucine metabolism: 14, 0
- Carotenoid biosynthesis: 13, 0
- Pentose phosphate pathway: 12, 0
- Folate Metabolism: 12, 0
- Photosynthesis: 11, 0
- Inorganic Ion Transport and Metabolism: 11, 0
- Sulfolipid Biosynthesis: 10, 0
- Histidine metabolism: 10, 0
- Threonine and Lysine Metabolism: 10, 0
- Citric Acid Cycle: 7, 0
- Ubiquinone and other pterpenoids biosynthesis: 7, 0
- Alanine and Aspartate Metabolism: 6, 0
- Cysteine Metabolism: 6, 0
- Glutamate metabolism: 6, 0
- Lipopolysaccharide Biosynthesis / Recycling: 5, 0
- Pyruvate metabolism: 5, 0
- Glyoxylate and dicarboxylate metabolism: 5, 0
- Nitrogen metabolism: 5, 0
- Methionine Metabolism: 5, 0
- Vitamins and Cofactor Biosynthesis: 4, 0
- Riboflavin metabolism: 3, 0
- Starch and sucrose metabolism: 3, 0
- Fructose and mannose metabolism: 3, 0
- Terpenoid backbone biosynthesis: 3, 0
- Methylglyoxal Metabolism: 3, 0
- Anaplerotic Reactions: 3, 0
- Membrane Lipid Metabolism: 3, 0
- Peptidoglycan biosynthesis: 2, 0
- Vitamin B6 metabolism: 2, 0
- Butanoate metabolism: 2, 0
- Glyoxylate Metabolism: 2, 0
- Cofactor biosynthesis: Vitamin B12: 2, 0
- Heme Degradation: 2, 0
- PHB byosynthesis: 2, 0
- Nucleotides: 2, 0
- cyanophycin metabolism: 2, 0
- Central Metabolism: 2, 0
- Steroid biosynthesis: 2, 0
- Purine metabolism: 2, 0
- NAD Metabolism: 2, 0
- Pyrimidine metabolism: 2, 0
- Gluconeogenesis: 2, 0
- Glycine, serine, alanine, and threonine metabolism: 2, 0
- Polyprenyl Metabolism: 2, 0
- Glycogen and sucrose metabolism: 2, 0
- Tyrosine metabolism: 2, 0
- Folate biosynthesis: 2, 0
- Galactose metabolism: 2, 0
- Glutathione metabolism: 2, 0
- Glycine and Serine Metabolism: 2, 0
- Purine synthesis: 2, 0
- Transport: Thylakoid Membrane: 2, 0
- Nucleotide Metabolism: 1, 0
- Tetrahydrobiopterin: 1, 0
- ROS Detoxification: 1, 0
- Respiration: 1, 0
- Carbon fixation: 1, 0
- TCA cycle: 1, 0
- Amino Acid Metabolism: 1, 0
- Sulfur Cysteine and methionine metabolism: 1, 0
- Sterol Metabolism: 1, 0
- beta-Alanine metabolism: 1, 0
- Pyridoxine Metabolism: 1, 0
- Hydrogen production: 1, 0
- Phenylalanine metabolism: 1, 0
- Transport, Outer Membrane: 1, 0
- Cholesterol metabolism: 1, 0
- Thiamin Biosynthesis: 1, 0
- Thiamine metabolism: 1, 0
- CoA Biosynthesis: 1, 0
- Transport, extracellular: 1, 0
- Urea cycle/amino group metabolism: 1, 0
- Calvin cycle/Pentose phosphate pathway: 1, 0
- Biomass and maintenance functions: 1, 0
- IMP Biosynthesis: 1, 0
- Transport, ABC system: 1, 0
- Vitamin B12 metabolism: 1, 0
- COA SYNTHESIS: 1, 0
- Tryptophan metabolism: 1, 0
- Peptidoglycan Metabolism: 1, 0
- Cofactor and Prosthetic Group Biosynthesis, Porphyrin and Chlorophyll Metabolism: 1, 0
- Heme synthesis: 1, 0
- Inositol phosphate metabolism: 1, 0
- Terpenoid Biosynthesis: 1, 0
- Phenylalanine, tyrosine and tryptophan biosynthesis: 1, 0
- Glycerolipid metabolism: 1, 0
- Phylloquinone biosynthesis: 1, 0
- Glycine, serine and threonine metabolism: 1, 0
- Methionine and cysteine metabolism: 1, 0
- UREA CYCLE: 1, 0
- Photorespiration/Glyoxylate Degredation: 1, 0
- Aminosugar metabolism: 1, 0
- Carbohydrate Metabolism: 1, 0

Biomass reaction BiomassLipid: 0.13211 Digalactosyl-diacylglycerol(n-C16) + 0.009757 Digalactosyl-diacylglycerol(n-C16_1) + 0.00226 Digalactosyl-diacylglycerol(n-C18_0) + 0.002953 Digalactosyl-diacylglycerol(n-C18_1) + 0.002953 Digalactosyl-diacylglycerol(n-C18_1) + 0.033727 Digalactosyl-diacylglycerol(n-C18_2) + 0.073361 Digalactosyl-diacylglycerol(n-C18_3) + 0.000963 Digalactosyl-diacylglycerol(n-C18_3) + 0.00398 Digalactosyl-diacylglycerol(n-C18_4) + 0.192938 1,2-Diacyl-3-beta-D-galactosyl-sn-glycerol (n-C16) + 0.01123 1,2-Diacyl-3-beta-D-galactosyl-sn-glycerol (n-C16_1) + 0.000497 1,2-Diacyl-3-beta-D-galactosyl-sn-glycerol (n-C18_0) + 0.004602 1,2-Diacyl-3-beta-D-galactosyl-sn-glycerol (n-C18_1) + 0.004602 1,2-Diacyl-3-beta-D-galactosyl-sn-glycerol (n-C18_1) + 0.061434 1,2-Diacyl-3-beta-D-galactosyl-sn-glycerol (n-C18_2) + 0.091587 1,2-Diacyl-3-beta-D-galactosyl-sn-glycerol (n-C18_3) + 0.00046 1,2-Diacyl-3-beta-D-galactosyl-sn-glycerol (n-C18_3) + 0.002761 1,2-Diacyl-3-beta-D-galactosyl-sn-glycerol (n-C18_4) + 0.05087 Phosphatidylglycerol (dihexadecanoyl, n-C16_0) + 0.000867 Phosphatidylglycerol (dihexadec-9-enoyl, n-C16_1) + 0.001744 Phosphatidylglycerol (dioctadecanoyl, n-C18_0) + 0.003246 Phosphatidylglycerol (dioctadec-9-enoyl, n-C18_1) + 0.003246 Phosphatidylglycerol (dioctadec-enoyl, n-C18_1) + 0.032967 Phosphatidylglycerol (dioctadec-9-12-dienoyl, n-C18_2) + 6e-06 Phosphatidylglycerol (dioctadec-6-9-12-trienoyl, n-C18_3) + 0.008236 Phosphatidylglycerol (dioctadec-9-12-15-trienoyl, n-C18_3) + 6e-06 Phosphatidylglycerol (dioctadec-6-9-12-15-tetraenoyl, n-C18_4) + 0.151958 Sulfoquinovosyldiacylglycerol (n-C16_0) + 0.017555 Sulfoquinovosyldiacylglycerol (n-C16_1) + 0.003336 Sulfoquinovosyldiacylglycerol (n-C18_0) + 0.01952 Sulfoquinovosyldiacylglycerol (n-C18_1) + 0.01952 Sulfoquinovosyldiacylglycerol (n-C18_1) + 0.051887 Sulfoquinovosyldiacylglycerol (n-C18_2) + 0.001606 Sulfoquinovosyldiacylglycerol (n-C18_3) + 0.002224 Sulfoquinovosyldiacylglycerol (n-C18_3) + 6e-06 Sulfoquinovosyldiacylglycerol (n-C18_4) => Biomass Lipid

Biomass reaction BiomassProtein: 0.0849442 L-Alanine + 0.050423 L-Arginine + 0.0405602 L-Asparagine + 0.050323 L-Aspartate + 0.00996374 L-Cysteine + 0.0556556 L-Glutamine + 0.0605881 L-Glutamate + 0.0738726 Glycine + 0.018619 L-Histidine + 0.0628011 L-Isoleucine + 0.114131 L-Leucine + 0.0418688 L-Lysine + 0.0196255 L-Methionine + 0.040158 L-Phenylalanine + 0.0513274 L-Proline + 0.0580707 L-Serine + 0.0549512 L-Threonine + 0.0154991 L-Tryptophan + 0.0291865 L-Tyrosine + 0.0674315 L-Valine + 4.32 ATP + 4.32 H2O => 4.32 ADP + 4.32 Phosphate + 4.32 H+ + Biomass Protein